noradrenaline and adrenaline degradation in [Clostridium] innocuum
Subsystem of I46 (AGStecher/OMM12-Resource), a genome-scale metabolic model of [Clostridium] innocuum. It holds 60 reactions and 8 genes.

1. 2,5-dioxopentanoate:NADP+ 5-oxidoreductase, EC 1.2.1.3, 1.1.1.70
   H2O + NADP + 2,5-Dioxopentanoate ⇌ 2 H+ + 2-Oxoglutarate + NADPH  (cytosol)
   Genes: QQR27115_1
   KEGG R00264; MetaNetX MNXR106443

2. Ethanol:NAD+ oxidoreductase, EC 1.1.1.1
   NAD + Ethanol ⇌ H+ + NADH + Acetaldehyde  (cytosol)
   Genes: QQR24470_1
   KEGG R00754; MetaNetX MNXR95725

3. Acetaldehyde:NAD+ oxidoreductase, EC 1.2.1.3, 1.1.1.70
   H2O + NAD + Acetaldehyde → 2 H+ + NADH + Acetate  (cytosol)
   Genes: QQR27115_1
   KEGG R00710; MetaNetX MNXR95749

4. aldehyde dehydrogenase, putative / antiquitin, putative, EC 1.2.1.3, 1.1.1.70
   H2O + NADP + Acetaldehyde → 2 H+ + NADPH + Acetate  (cytosol)
   Genes: QQR27115_1

5. 3-aminopropanal:NAD+ oxidoreductase, EC 1.2.1.3, 1.1.1.70
   2 H+ + NADH + beta-Alanine ⇌ H2O + NAD + 3-Aminopropanal  (cytosol)
   Genes: QQR27115_1
   KEGG R00904; MetaNetX MNXR95748

6. Glycerol:NAD+ oxidoreductase, EC 1.1.1.1
   NAD + Glycerol ⇌ H+ + NADH + D-Glyceraldehyde  (cytosol)
   Genes: QQR24470_1 or QQR25932_1 or QQR27501_1 or QQR27619_1 or QQR27739_1 or QQR27803_1
   KEGG R01036; MetaNetX MNXR95709

7. D-Glyceraldehyde:NAD+ oxidoreductase, EC 1.2.1.3, 1.1.1.70
   H2O + NAD + D-Glyceraldehyde → 2 H+ + NADH + Glycerate  (cytosol)
   Genes: QQR27115_1
   KEGG R01752; MetaNetX MNXR100310

8. 4-Aminobutyraldehyde:NAD+ oxidoreductase, EC 1.2.1.3, 1.1.1.70
   H2O + NADP + 4-Aminobutanal → 2 H+ + NADPH + GABA  (cytosol)
   Genes: QQR27115_1
   KEGG R01986; MetaNetX MNXR94991

9. Retinol:NAD+ oxidoreductase, EC 1.1.1.1
   NAD + Retinol ⇌ H+ + NADH + Retinal  (cytosol)
   Genes: QQR24470_1
   KEGG R02124; MetaNetX MNXR103439

10. Tryptamine:oxygen oxidoreductase(deaminating)(flavin-containing), EC 1.4.3.4, 1.4.3.9
   H2O + O2 + Tryptamine → H2O2 + NH3 + Indoleacetaldehyde  (cytosol)
   Genes: QQR24842_1
   KEGG R02173; MetaNetX MNXR104952

11. Indole-3-acetaldehyde:NAD+ oxidoreductase, EC 1.2.1.3, 1.1.1.70
   H2O + NAD + Indoleacetaldehyde ⇌ 2 H+ + NADH + Indoleacetate  (cytosol)
   Genes: QQR27115_1
   KEGG R02678; MetaNetX MNXR95744

12. Propane-1,3-diol:NAD+ 1-oxidoreductase, EC 1.1.1.1
   H+ + NADH + Propanal ⇌ NAD + Optal  (cytosol)
   Genes: QQR24470_1
   KEGG R02377; MetaNetX MNXR95727

13. Tyramine:oxygen oxidoreductase(deaminating)(flavin-containing), EC 1.4.3.4, 1.4.3.9
   H2O + O2 + Tyramine → H2O2 + NH3 + 4-Hydroxyphenylacetaldehyde  (cytosol)
   Genes: QQR24842_1
   KEGG R02382; MetaNetX MNXR104996

14. 4-Hydroxyphenylethanol:NAD+ oxidoreductase, EC 1.1.1.1
   NAD + Tyrosol ⇌ H+ + NADH + 4-Hydroxyphenylacetaldehyde  (cytosol)
   Genes: QQR24470_1
   KEGG R04304; MetaNetX MNXR108795

15. Aminoacetone:oxygen oxidoreductase(deaminating)(flavin-containing), EC 1.4.3.4, 1.4.3.9
   H2O + O2 + Aminoacetone → H2O2 + NH3 + 2-Oxopropanal  (cytosol)
   Genes: QQR24842_1
   KEGG R02529; MetaNetX MNXR95149

16. ALDEHYDE DEHYDROGENASE, EC 1.2.1.3, 1.1.1.70
   H2O + NAD + 2-Oxopropanal → 2 H+ + Pyruvate + NADH  (cytosol)
   Genes: QQR27115_1

17. 4-[(1R)-2-Amino-1-hydroxyethyl]-1,2-benzenediol:oxygen oxidoreductase(deaminating)(flavin-containing), EC 1.4.3.4, 1.4.3.9
   H2O + O2 + Arterenol → H2O2 + NH3 + 3,4-Dihydroxymandelaldehyde  (cytosol)
   Genes: QQR24842_1
   KEGG R02532; MetaNetX MNXR94988

18. 3,4-Dihydroxyphenylethyleneglycol:NAD+ oxidoreductase, EC 1.1.1.1
   NAD + 3,4-Dihydroxyphenylethyleneglycol ⇌ H+ + NADH + 3,4-Dihydroxymandelaldehyde  (cytosol)
   Genes: QQR24470_1
   KEGG R04880; MetaNetX MNXR94833

19. 3,4-Dihydroxymandelaldehyde:NAD+ oxidoreductase, EC 1.2.1.3, 1.1.1.70
   H2O + NAD + 3,4-Dihydroxymandelaldehyde ⇌ 2 H+ + NADH + Dihydroxymandelic acid  (cytosol)
   Genes: QQR27115_1
   KEGG R04882; MetaNetX MNXR109188

20. 4-aminobutanal:NAD+ 1-oxidoreductase, EC 1.2.1.3, 1.1.1.70
   H2O + NAD + 4-Aminobutanal → 2 H+ + NADH + GABA  (cytosol)
   Genes: QQR27115_1
   KEGG R02549; MetaNetX MNXR95191

21. Phenylethylalcohol:NAD+ oxidoreductase, EC 1.1.1.1
   NAD + 2-phenylethanol ⇌ H+ + NADH + alpha-Tolualdehyde  (cytosol)
   Genes: QQR24470_1
   KEGG R02611; MetaNetX MNXR95722

22. Phenethylamine:oxygen oxidoreductase (deaminating), EC 1.4.3.4, 1.4.3.9
   H2O + O2 + Phenethylamine → H2O2 + NH3 + alpha-Tolualdehyde  (cytosol)
   Genes: QQR24842_1
   KEGG R02613; MetaNetX MNXR102461

23. 5-Hydroxytryptamine:oxygen oxidoreductase(deaminating)(flavin-containing), EC 1.4.3.4, 1.4.3.9
   H2O + O2 + Serotonin → H2O2 + NH3 + 5-Hydroxyindoleacetaldehyde  (cytosol)
   Genes: QQR24842_1
   KEGG R02908; MetaNetX MNXR95082

24. 5-Hydroxyindoleacetaldehyde:NAD+ oxidoreductase, EC 1.2.1.3, 1.1.1.70
   H2O + NAD + 5-Hydroxyindoleacetaldehyde ⇌ 2 H+ + NADH + 5-Hydroxyindoleacetate  (cytosol)
   Genes: QQR27115_1
   KEGG R04903; MetaNetX MNXR109205

25. 4-[(1R)-1-Hydroxy-2-(methylamino)ethyl]-1,2-benzenediol:oxygen oxidoreductase(deaminating)(flavin-containing), EC 1.4.3.4, 1.4.3.9
   H2O + O2 + L-Adrenaline → H2O2 + 3,4-Dihydroxymandelaldehyde + Methanamine  (cytosol)
   Genes: QQR24842_1
   KEGG R02919; MetaNetX MNXR107825

26. 2-Propyn-1-al:NAD+ oxidoreductase, EC 1.2.1.3, 1.1.1.70
   H2O + NAD + 2-Propyn-1-al ⇌ 2 H+ + NADH + Propynoate  (cytosol)
   Genes: QQR27115_1
   KEGG R02940; MetaNetX MNXR107839

27. D-Glucuronolactone:NAD+ oxidoreductase, EC 1.2.1.3, 1.1.1.70
   2 H2O + NAD + Glucurone → 3 H+ + NADH + D-Glucarate  (cytosol)
   Genes: QQR27115_1
   KEGG R02957; MetaNetX MNXR95753

28. 4-Trimethylammoniobutanal:NAD+ 1-oxidoreductase, EC 1.2.1.3, 1.1.1.70
   H2O + NAD + 4-Trimethylammoniobutanal ⇌ 2 H+ + NADH + gamma-butyrobetaine  (cytosol)
   Genes: QQR27115_1
   KEGG R03283; MetaNetX MNXR108074

29. (S)-Methylmalonate semialdehyde:NAD+ oxidoreductase, EC 1.2.1.3, 1.1.1.70
   H2O + NAD + 3-Oxo-2-methylpropanoate ⇌ 2 H+ + NADH + Methylmalonate  (cytosol)
   Genes: QQR27115_1

30. N-Acetylputrescine:oxygen oxidoreductase(deaminating)(flavin-containing), EC 1.4.3.4, 1.4.3.9
   H2O + O2 + N-Acetylputrescine → H2O2 + NH3 + N4-Acetylaminobutanal  (cytosol)
   Genes: QQR24842_1
   KEGG R04025; MetaNetX MNXR95900

31. N4-Acetylaminobutanal:NAD+ oxidoreductase, EC 1.2.1.3, 1.1.1.70
   H2O + NAD + N4-Acetylaminobutanal ⇌ 2 H+ + NADH + 4-Acetamidobutanoate  (cytosol)
   Genes: QQR27115_1
   KEGG R05050; MetaNetX MNXR101805

32. Imidazole acetaldehyde:NAD+ oxidoreductase, EC 1.2.1.3, 1.1.1.70
   H2O + NAD + Imidazole acetaldehyde ⇌ 2 H+ + NADH + 4-Imidazoleacetate  (cytosol)
   Genes: QQR27115_1
   KEGG R04065; MetaNetX MNXR95745

33. 4-(2-Aminoethyl)-1,2-benzenediol:oxygen oxidoreductase(deaminating)(flavin-containing), EC 1.4.3.4, 1.4.3.9
   H2O + O2 + Dopamine → H2O2 + NH3 + Protocatechuatealdehyde  (cytosol)
   Genes: QQR24842_1
   KEGG R04300; MetaNetX MNXR94989

34. 3,4-Dihydroxyphenylacetaldehyde:NAD+ oxidoreductase, EC 1.2.1.3, 1.1.1.70
   H2O + NAD + Protocatechuatealdehyde ⇌ 2 H+ + NADH + Homoprotocatechuate  (cytosol)
   Genes: QQR27115_1
   KEGG R03300; MetaNetX MNXR94831

35. N-Methylhistamine:oxygen oxidoreductase (deaminating) (copper-containing), EC 1.4.3.4, 1.4.3.9
   H2O + O2 + 3-Methylhistamine → H2O2 + NH3 + Methylimidazoleacetaldehyde  (cytosol)
   Genes: QQR24842_1
   KEGG R04674; MetaNetX MNXR109037

36. rxn03282, EC 1.1.1.1
   NAD + 5beta-Cholestane-3alpha,7alpha,26-triol ⇌ H+ + NADH + 3alpha,7alpha-Dihydroxy-5beta-cholestan-26-al  (cytosol)
   Genes: QQR24470_1
   KEGG R04805; MetaNetX MNXR109129

37. 3alpha,7alpha-Dihydroxy-5beta-cholestan-26-al:NAD+ oxidoreductase, EC 1.2.1.3, 1.1.1.70
   H2O + NAD + 3alpha,7alpha-Dihydroxy-5beta-cholestan-26-al ⇌ 2 H+ + NADH + 3alpha,7alpha-Dihydroxy-5beta-cholestanate  (cytosol)
   Genes: QQR27115_1
   KEGG R04506; MetaNetX MNXR108934

38. 3-Methoxytyramine:oxygen oxidoreductase (deaminating) (copper-containing), EC 1.4.3.4, 1.4.3.9
   H2O + O2 + 3-Methoxytyramine → H2O2 + NH3 + 3-Methoxy-4-hydroxyphenylacetaldehyde  (cytosol)
   Genes: QQR24842_1
   KEGG R04890; MetaNetX MNXR94931

39. L-Normetanephrine:oxygen oxidoreductase (deaminating) (copper-containing), EC 1.4.3.4, 1.4.3.9
   H2O + O2 + L-Normetanephrine → H2O2 + NH3 + 3-Methoxy-4-hydroxyphenylglycolaldehyde  (cytosol)
   Genes: QQR24842_1
   KEGG R04893; MetaNetX MNXR109198

40. 3-Methoxy-4-hydroxyphenylglycolaldehyde:NAD+ oxidoreductase, EC 1.2.1.3, 1.1.1.70
   H2O + NAD + 3-Methoxy-4-hydroxyphenylglycolaldehyde ⇌ 2 H+ + NADH + Vanillylmandelic acid  (cytosol)
   Genes: QQR27115_1
   KEGG R04891; MetaNetX MNXR109196

41. L-Metanephrine:oxygen oxidoreductase (deaminating) (flavin-containing), EC 1.4.3.4, 1.4.3.9
   H2O + O2 + L-Metanephrine → H2O2 + Methanamine + 3-Methoxy-4-hydroxyphenylglycolaldehyde  (cytosol)
   Genes: QQR24842_1
   KEGG R04894; MetaNetX MNXR109199

42. 3-Hydroxykynurenamine:oxygen oxidoreductase(deaminating)(flavin-containing), EC 1.4.3.4, 1.4.3.9
   O2 + 3-Hydroxykynurenamine → H2O2 + NH3 + Quinoline-4,8-diol  (cytosol)
   Genes: QQR24842_1
   KEGG R04907; MetaNetX MNXR94907

43. 5-Hydroxykynurenamine:oxygen oxidoreductase(deaminating)(flavin-containing), EC 1.4.3.4, 1.4.3.9
   O2 + 5-Hydroxykynurenamine → H2O2 + NH3 + Quinoline-4,6-diol  (cytosol)
   Genes: QQR24842_1

44. Chloroacetaldehyde:NAD+ oxidoreductase, EC 1.2.1.3, 1.1.1.70
   H2O + NAD + 2-Chloroethanal ⇌ 2 H+ + NADH + Chloroacetic acid  (cytosol)
   Genes: QQR27115_1
   KEGG R05286; MetaNetX MNXR109457

45. 3-Methylbutanol:NAD(P) oxidoreductase, EC 1.1.1.1
   NAD + Isoamyl alcohol ⇌ H+ + NADH + 3-Methylbutanal  (cytosol)
   Genes: QQR24470_1
   MetaNetX MNXR95720

46. Aldehyde:NAD+ oxidoreductase, EC 1.2.1.3, 1.1.1.70
   H2O + NAD + Perillaldehyde ⇌ 2 H+ + NADH + Perillic acid  (cytosol)
   Genes: QQR27115_1
   KEGG R06366; MetaNetX MNXR110183

47. 1-hydroxymethylnaphthalene:NAD+ oxidoreductase, EC 1.1.1.1
   NAD + 1-Naphthalenemethanol ⇌ H+ + NADH + 1-Naphthaldehyde  (cytosol)
   Genes: QQR24470_1
   KEGG R06917; MetaNetX MNXR110642

48. (2-naphthyl)methanol:NAD+ oxidoreductase, EC 1.1.1.1
   NAD + (2-Naphthyl)methanol ⇌ H+ + NADH + 2-Naphthaldehyde  (cytosol)
   Genes: QQR24470_1
   KEGG R06927; MetaNetX MNXR110652

49. Trichloroethanol:NAD+ oxidoreductase, EC 1.1.1.1
   H+ + NADH + Chloral hydrate → H2O + NAD + Trichloroethanol  (cytosol)
   Genes: QQR24470_1
   KEGG R07105; MetaNetX MNXR110813

50. 1-octanal dehydrogenase (NAD+), EC 1.2.1.3, 1.1.1.70
   H2O + NAD + octanal ⇌ 2 H+ + NADH + octanoate  (cytosol)
   Genes: QQR27115_1
   MetaNetX MNXR95760

51. fatty aldehyde dehydrogenase, EC 1.2.1.3, 1.1.1.70
   H2O + NAD + 1-Octanal ⇌ 2 H+ + NADH + octanoate  (cytosol)
   Genes: QQR27115_1

52. alcophosphamide:NAD+ oxidoreductase, EC 1.1.1.1
   H+ + NADH + Aldophosphamide ⇌ NAD + Alcophosphamide  (cytosol)
   Genes: QQR24470_1
   KEGG R08281; MetaNetX MNXR111836

53. 2-phenyl-1,3-propanediol monocarbamate:NAD+ oxidoreductase, EC 1.1.1.1
   NAD + 2-Phenyl-1,3-propanediol monocarbamate ⇌ H+ + NADH + 3-Carbamoyl-2-phenylpropionaldehyde  (cytosol)
   Genes: QQR24470_1
   KEGG R08306; MetaNetX MNXR111858

54. 4-hydroxy-5-phenyltetrahydro-1,3-oxazin-2-one:NAD+ oxidoreductase, EC 1.1.1.1
   NAD + 4-Hydroxy-5-phenyltetrahydro-1,3-oxazin-2-one ⇌ H+ + NADH + 5-Phenyl-1,3-oxazinane-2,4-dione  (cytosol)
   Genes: QQR24470_1
   KEGG R08310; MetaNetX MNXR111862

55. didemethylcitalopram:oxygen oxidoreductase(deaminating)(flavin-containing), EC 1.4.3.4, 1.4.3.9
   H2O + O2 + Didemethylcitalopram → H2O2 + NH3 + Citalopram aldehyde  (cytosol)
   Genes: QQR24842_1
   KEGG R08348; MetaNetX MNXR97217

56. Citalopram:oxygen oxidoreductase(deaminating)(flavin-containing), EC 1.4.3.4, 1.4.3.9
   H2O + O2 + Citalopram → H2O2 + Citalopram aldehyde + (CH3)2NH  (cytosol)
   Genes: QQR24842_1
   KEGG R08346; MetaNetX MNXR111897

57. Demethylcitalopram:oxygen oxidoreductase(deaminating)(flavin-containing), EC 1.4.3.4, 1.4.3.9
   H2O + O2 + Demethylcitalopram → H2O2 + Methanamine + Citalopram aldehyde  (cytosol)
   Genes: QQR24842_1
   KEGG R08347; MetaNetX MNXR111898

58. trans-3-Chloro-2-propene-1-ol:NAD+ oxidoreductase, EC 1.1.1.1
   NAD + trans-3-Chloro-2-propene-1-ol ⇌ H+ + NADH + 3-Chloroallyl aldehyde  (cytosol)
   Genes: QQR24470_1
   KEGG R05233; MetaNetX MNXR109409

59. cis-3-Chloro-2-propene-1-ol:NAD+ oxidoreductase, EC 1.1.1.1
   NAD + cis-3-Chloro-2-propene-1-ol ⇌ H+ + NADH + cis-3-Chloroallyl aldehyde  (cytosol)
   Genes: QQR24470_1
   KEGG R05234; MetaNetX MNXR109410

60. 3-Butyn-1-al:NAD+ oxidoreductase, EC 1.2.1.3, 1.1.1.70
   H2O + NAD + 3-Butyn-1-al ⇌ 2 H+ + NADH + 3-Butynoate  (cytosol)
   Genes: QQR27115_1

Genes: QQR27115_1, QQR24470_1, QQR25932_1, QQR27501_1, QQR27619_1, QQR27739_1, QQR27803_1, QQR24842_1